# beta-Lactam resistance - Myxococcus sp. SDU36
KEGG pathway myk01501
Organism: Myxococcus sp. SDU36 (Prokaryotes > Bacteria > Myxococcota > Myxococcus)
Genes are placed on KEGG's reference pathway by orthology. The organism may not use every step.
Only part of this genome's gene assignments is listed here.
Class: Human Diseases > Drug resistance: antimicrobial

Interactions and regulation (reference wiring, genes placed by orthology):
- Key: -> activation, -| inhibition, => induced expression, =| repressed expression, --- binding, -+- dissociation, ..> indirect effect, -/- lost interaction, ... state change.
- beta-Lactam antibiotics -| mrdA

Genes:
- nagZ (KGD87_21955): beta-N-acetylhexosaminidase [K01207; EC 3.2.1.52]
- mrdA (KGD87_02340): penicillin-binding protein 2 [K05515; EC 3.4.16.4]
